Glycine, serine and threonine metabolism in Xylanimonas cellulosilytica DSM 15894
Subsystem of KBase model GCF_000024965.1, a genome-scale metabolic model of Xylanimonas cellulosilytica DSM 15894. It holds 20 reactions and 25 genes.
The model file names no subsystems; reactions are grouped by the subsystem or pathway that their identifiers have in BiGG, VMH, KEGG or MetaCyc, so a group may be only a fragment of its pathway.

1. ATP:L-aspartate 4-phosphotransferase (rxn00337_c0), EC 2.7.2.4
   ATP + L-Aspartate <=> ADP + 4-Phospho-L-aspartate  (cytosol)
   Genes: XCEL_RS01430

2. L-Aspartate-4-semialdehyde:NADP+ oxidoreductase (phosphorylating) (rxn01643_c0), EC 1.2.1.11
   NADPH + H+ + 4-Phospho-L-aspartate => NADP + Phosphate + L-Aspartate4-semialdehyde  (cytosol)
   Genes: XCEL_RS01435

3. L-Homoserine:NAD+ oxidoreductase (rxn01301_c0), EC 1.1.1.3
   NAD + L-Homoserine <=> NADH + H+ + L-Aspartate4-semialdehyde  (cytosol)
   Genes: XCEL_RS12410

4. L-Homoserine:NADP+ oxidoreductase (rxn01302_c0), EC 1.1.1.3
   NADP + L-Homoserine <=> NADPH + H+ + L-Aspartate4-semialdehyde  (cytosol)
   Genes: XCEL_RS12410

5. ATP:(R)-glycerate 3-phosphotransferase (rxn01102_c0), EC 2.7.1.31
   ATP + Glycerate <=> ADP + H+ + 3-Phosphoglycerate  (cytosol)
   Genes: XCEL_RS13225

6. 3-Phospho-D-glycerate:NAD+ 2-oxidoreductase (rxn01101_c0), EC 1.1.1.95
   NAD + 3-Phosphoglycerate <=> NADH + H+ + 3-Phosphonooxypyruvate  (cytosol)
   Genes: XCEL_RS11420 and XCEL_RS06335

7. 3-Phosphoserine:2-oxoglutarate aminotransferase (rxn02914_c0), EC 2.6.1.52
   2-Oxoglutarate + phosphoserine <=> L-Glutamate + 3-Phosphonooxypyruvate  (cytosol)
   Genes: XCEL_RS14340

8. Aminoacetone:oxygen oxidoreductase(deaminating)(flavin-containing) (rxn01833_c0), EC 1.4.3.21, 1.4.3.4
   H2O + O2 + Aminoacetone => NH3 + H2O2 + 2-Oxopropanal  (cytosol)
   Genes: XCEL_RS15385

9. ATP:L-homoserine O-phosphotransferase (rxn01300_c0), EC 2.7.1.39
   ATP + L-Homoserine <=> ADP + H+ + O-Phospho-L-homoserine  (cytosol)
   Genes: XCEL_RS12400

10. O-phospho-L-homoserine phosphate-lyase (adding water;L-threonine-forming) (rxn01069_c0), EC 4.2.3.1, 4.2.99.2
   H2O + O-Phospho-L-homoserine => Phosphate + L-Threonine  (cytosol)
   Genes: XCEL_RS12405

11. L-threonine ammonia-lyase (2-oxobutanoate-forming) (rxn00737_c0), EC 4.3.1.19
   L-Threonine => NH3 + 2-Oxobutyrate  (cytosol)
   Genes: XCEL_RS13275

12. L-threonine acetaldehyde-lyase (glycine-forming) (rxn00541_c0), EC 4.1.2.5
   L-Threonine <=> Glycine + Acetaldehyde  (cytosol)
   Genes: XCEL_RS00570

13. 5,10-Methylenetetrahydrofolate:glycine hydroxymethyltransferase (rxn00692_c0), EC 2.1.2.1
   H2O + Glycine + 5-10-Methylenetetrahydrofolate <=> L-Serine + Tetrahydrofolate  (cytosol)
   Genes: XCEL_RS03780

14. L-serine hydro-lyase [adding 1-C-(indol-3-yl)glycerol 3-phosphate; L-tryptophan and glyceraldehyde-3-phosphate-forming] (rxn01964_c0), EC 4.2.1.20
   L-Serine + Indoleglycerol phosphate => H2O + L-Tryptophan + Glyceraldehyde3-phosphate  (cytosol)
   Genes: XCEL_RS07525 and XCEL_RS07530

15. S-aminomethyldihydrolipoylprotein:(6S)-tetrahydrofolate aminomethyltransferase (ammonia-forming) (rxn06600_c0), EC 2.1.2.10
   Tetrahydrofolate + S-Aminomethyldihydrolipoylprotein => NH3 + 5-10-Methylenetetrahydrofolate + Dihydrolipolprotein  (cytosol)
   Genes: XCEL_RS00240 and XCEL_RS00245

16. dihydrolipoylprotein:NAD+ oxidoreductase (rxn06493_c0), EC 1.8.1.4
   NAD + Dihydrolipolprotein <=> NADH + H+ + Lipoylprotein  (cytosol)
   Genes: (XCEL_RS05025 and XCEL_RS11815) or (XCEL_RS00235 and XCEL_RS00245) or XCEL_RS00245

17. glycine:lipoylprotein oxidoreductase (decarboxylating and acceptor-aminomethylating) (rxn06377_c0), EC 1.4.4.2
   Glycine + H+ + Lipoylprotein => CO2 + S-Aminomethyldihydrolipoylprotein  (cytosol)
   Genes: XCEL_RS00235

18. glycine:oxygen oxidoreductase (deaminating) (rxn00269_c0), EC 1.4.3.19, 1.4.3.2, 1.4.3.3
   H2O + O2 + Glycine => NH3 + H2O2 + Glyoxalate  (cytosol)
   Genes: XCEL_RS07305

19. O-phospho-L-serine phosphohydrolase (rxn00420_c0), EC 3.1.3.3
   H2O + phosphoserine => Phosphate + L-Serine  (cytosol)
   Genes: XCEL_RS07120 and XCEL_RS01620 and XCEL_RS02205

20. L-cystathionine cysteine-lyase (deaminating; 2-oxobutanoate-forming) (rxn00742_c0), EC 4.4.1.1
   H2O + Cystathionine => NH3 + L-Cysteine + 2-Oxobutyrate  (cytosol)
   Genes: XCEL_RS13285